Nicotinate and nicotinamide metabolism in Mycoplasmoides genitalium
Subsystem of Mycoplasma_genitalium_G-37_SEED_model (yw595/SEED), a genome-scale metabolic model of Mycoplasmoides genitalium. It holds 5 reactions and 4 genes.
The model file names no subsystems; reactions are grouped by the subsystem or pathway that their identifiers have in BiGG, VMH, KEGG or MetaCyc, so a group may be only a fragment of its pathway.

- ATP + NAD ⇌ NADP + ADP in the cytosol. ATP:NAD+ 2'-phosphotransferase (EC 2.7.1.23), encoded by peg.130.
- H2O + ATP + PRPP + Niacin → ADP + Phosphate + PPi + Nicotinate ribonucleotide in the cytosol. nicotinic acid mononucleotide pyrophosphorylase (EC 2.4.2.11), encoded by peg.37.
- ATP + Nicotinate ribonucleotide ⇌ PPi + Deamido-NAD in the cytosol. ATP:nicotinamide-nucleotide adenylyltransferase (EC 2.7.7.18), encoded by peg.246.
- ATP + NH3 + Deamido-NAD → NAD + PPi + AMP in the cytosol. Deamino-NAD+:ammonia ligase (AMP-forming) (EC 6.3.1.5, 6.3.5.1), encoded by peg.398.
- ATP + Nicotinamide ribonucleotide ⇌ NAD + PPi in the cytosol. ATP:nicotinamide-nucleotide adenylyltransferase (EC 2.7.7.18), encoded by peg.246.